Glycerophospholipid metabolism in Escherichia coli SE11 (part 1 of 2)
Subsystem of AGORA 1.03 Escherichia coli SE11, a genome-scale metabolic model of Escherichia coli SE11. It holds 231 reactions and 30 genes.

1. 14-methyl-hexa-decanoyl-ACP[acyl-carrier-protein] transferase (AIHPDCOATA)
   14-methyl-hexa-decanoyl-ACP + Coenzyme A <=> acyl carrier protein + fa12coa,Anteiso-C17:0 CoA Anteisoheptadecanoyl-CoA  (cytosol)
   Genes: 6666666.59080.peg.1304

2. 2-methylbutanoyl-CoA[acyl-carrier-protein] transferase (2MBCOATA)
   2-methylbutanoyl-CoA(4-) + acyl carrier protein <=> 2-methylbutanoyl-ACP,2-methylbutyryl-ACP + Coenzyme A  (cytosol)
   Genes: 6666666.59080.peg.1304

3. 12-methyl-tetra-decanoyl-ACP[acyl-carrier-protein] transferase (AIPDCOATA)
   12-methyl-tetra-decanoyl-ACP + Coenzyme A <=> acyl carrier protein + fa4coa,Anteiso-C15:0 CoA Anteisopentadecanoyl-CoA  (cytosol)
   Genes: 6666666.59080.peg.1304

4. 2-methylpropionyl-CoA[acyl-carrier-protein] transferase (IBCOATA)
   acyl carrier protein + isobutyryl-CoA(4-) <=> 2-methylpropionyl-ACP,isobutyryl-ACP + Coenzyme A  (cytosol)
   Genes: 6666666.59080.peg.1304

5. 14-methyl-pentadecanoyl-ACP[acyl-carrier-protein] transferase (IHDCOATA)
   14-methyl-pentadecanoyl-ACP + Coenzyme A <=> acyl carrier protein + fa6coa,Iso-C16:0 CoA Isohexadecanoyl-CoA  (cytosol)
   Genes: 6666666.59080.peg.1304

6. 15-methyl-hexa-decanoyl-ACP[acyl-carrier-protein] transferase (IHPDCOATA)
   15-methyl-hexa-decanoyl-ACP + Coenzyme A <=> acyl carrier protein + fa11coa, Iso-C17:0 CoA Isoheptadecanoyl-CoA  (cytosol)
   Genes: 6666666.59080.peg.1304

7. 13-methyl-tetra-decanoyl-ACP[acyl-carrier-protein] transferase (IPDCOATA)
   13-methyl-tetra-decanoyl-ACP + Coenzyme A <=> acyl carrier protein + fa3coa,Iso-C15:0 CoA Isopentadecanoyl-CoA  (cytosol)
   Genes: 6666666.59080.peg.1304

8. 12-methyl-tridecanoyl-ACP[acyl-carrier-protein] transferase (ITDCOATA)
   12-methyl-tridecanoyl-ACP + Coenzyme A <=> acyl carrier protein + fa1coa,Iso-C14:0 CoA Isotetradecanoyl-CoA  (cytosol)
   Genes: 6666666.59080.peg.1304

9. 3-methylbutanoyl-CoA[acyl-carrier-protein] transferase (IVCOATA)
   acyl carrier protein + Isovaleryl-CoA <=> 3-methylbutanoyl-ACP,isovaleryl-ACP + Coenzyme A  (cytosol)
   Genes: 6666666.59080.peg.1304

10. hexadecanoyl-ACP[acyl-carrier-protein] transferase (PMTCOATA)
   Coenzyme A + Palmitoyl-ACP (n-C16:0ACP) <=> acyl carrier protein + Palmitoyl-CoA (n-C16:0CoA)  (cytosol)
   Genes: 6666666.59080.peg.1304

11. stearyl-ACP[acyl-carrier-protein] transferase (STCOATA)
   Coenzyme A + Octadecanoyl-ACP (n-C18:0ACP) <=> acyl carrier protein + Stearoyl-CoA (n-C18:0CoA)  (cytosol)
   Genes: 6666666.59080.peg.1304

12. tetradecanoyl-ACP[acyl-carrier-protein] transferase (TDCOATA)
   Coenzyme A + Myristoyl-ACP (n-C14:0ACP) <=> acyl carrier protein + Tetradecanoyl-CoA (n-C14:0CoA)  (cytosol)
   Genes: 6666666.59080.peg.1304

13. myristoyl-1-acylglycerol-3-phosphate O-acyltransferase (ACOAAGPAT140)
   1-tetradecanoyl-sn-glycerol 3-phosphate + Tetradecanoyl-CoA (n-C14:0CoA) => Coenzyme A + 1,2-ditetradecanoyl-sn-glycerol 3-phosphate  (cytosol)
   Genes: 6666666.59080.peg.3520

14. CDP-diacylglycerol synthetase (n-C14:0) (DASYN140), EC 2.7.7.41
   CTP + proton + 1,2-ditetradecanoyl-sn-glycerol 3-phosphate => CDP-1,2-ditetradecanoylglycerol + Diphosphate  (cytosol)
   Genes: 6666666.59080.peg.302 or 6666666.59080.peg.1648

15. CDP-Diacylglycerol pyrophostatase (n-C14:0) (CDAPPA140), EC 3.6.1.26
   CDP-1,2-ditetradecanoylglycerol + Water => CMP + 2 proton + 1,2-ditetradecanoyl-sn-glycerol 3-phosphate  (cytosol)
   Genes: 6666666.59080.peg.4437

16. Phospholipase A1 (phosphatidate, n-C14:0) (PLIPA1A140)
   Water + 1,2-ditetradecanoyl-sn-glycerol 3-phosphate => 2-tetradecanoyl-sn-glycerol 3-phosphate + tetradecanoate (n-C14:0)  (cytosol)
   Genes: 6666666.59080.peg.4334

17. Lysophospholipase L2 (2-acylglycerophosphotidate, n-C14:0) (LPLIPAL2A140), EC 3.1.1.5
   2-tetradecanoyl-sn-glycerol 3-phosphate + Water => Glycerol 3-phosphate + 2 proton + tetradecanoate (n-C14:0)  (cytosol)
   Genes: 6666666.59080.peg.4338

18. glycerol-3-phosphate acyltransferase (C12:0) (G3PAT120), EC 2.3.1.15
   Dodecanoyl-ACP (n-C12:0ACP) + Glycerol 3-phosphate => 1-acyl-sn-glycerol 3-phosphate(2-) + acyl carrier protein  (cytosol)
   Genes: (6666666.59080.peg.3556 and 6666666.59080.peg.1302) or 6666666.59080.peg.4567

19. 1-tetradecanoyl-sn-glycerol 3-phosphate O-acyltransferase (n-C12:0) (AGPAT120), EC 2.3.1.51
   1-acyl-sn-glycerol 3-phosphate(2-) + Dodecanoyl-ACP (n-C12:0ACP) => acyl carrier protein + 1,2-didodecanoyl-sn-glycerol 3-phosphate  (cytosol)
   Genes: 6666666.59080.peg.3520

20. CDP-diacylglycerol synthetase (n-C12:0) (DASYN120), EC 2.7.7.41
   CTP + proton + 1,2-didodecanoyl-sn-glycerol 3-phosphate => CDP-1,2-didodecanoylglycerol + Diphosphate  (cytosol)
   Genes: 6666666.59080.peg.302 or 6666666.59080.peg.1648

21. CDP-Diacylglycerol pyrophostatase (n-C12:0) (CDAPPA120), EC 3.6.1.26
   CDP-1,2-didodecanoylglycerol + Water => CMP + 2 proton + 1,2-didodecanoyl-sn-glycerol 3-phosphate  (cytosol)
   Genes: 6666666.59080.peg.4437

22. Phospholipase A1 (phosphatidate, n-C12:0) (PLIPA1A120)
   Water + 1,2-didodecanoyl-sn-glycerol 3-phosphate => 2-dodecanoyl-sn-glycerol 3-phosphate + laurate  (cytosol)
   Genes: 6666666.59080.peg.4334

23. Lysophospholipase L2 (2-acylglycerophosphotidate, n-C12:0) (LPLIPAL2A120), EC 3.1.1.5
   2-dodecanoyl-sn-glycerol 3-phosphate + Water => laurate + Glycerol 3-phosphate + 2 proton  (cytosol)
   Genes: 6666666.59080.peg.4338

24. glycerol-3-phosphate acyltransferase (C14:0) (G3PAT140), EC 2.3.1.15
   Glycerol 3-phosphate + Myristoyl-ACP (n-C14:0ACP) => 1-tetradecanoyl-sn-glycerol 3-phosphate + acyl carrier protein  (cytosol)
   Genes: (6666666.59080.peg.3556 and 6666666.59080.peg.1302) or 6666666.59080.peg.4567

25. 1-tetradecanoyl-sn-glycerol 3-phosphate O-acyltransferase (n-C14:0) (AGPAT140), EC 2.3.1.51
   1-tetradecanoyl-sn-glycerol 3-phosphate + Myristoyl-ACP (n-C14:0ACP) => acyl carrier protein + 1,2-ditetradecanoyl-sn-glycerol 3-phosphate  (cytosol)
   Genes: 6666666.59080.peg.3520

26. Phospholipase A2 (phosphatidate, n-C14:0) (PLIPA2A140)
   Water + 1,2-ditetradecanoyl-sn-glycerol 3-phosphate => 1-tetradecanoyl-sn-glycerol 3-phosphate + proton + tetradecanoate (n-C14:0)  (cytosol)
   Genes: 6666666.59080.peg.4334

27. Lysophospholipase L1 (2-acylglycerophosphotidate, n-C14:0) (LPLIPAL1A140)
   1-tetradecanoyl-sn-glycerol 3-phosphate + Water => Glycerol 3-phosphate + proton + tetradecanoate (n-C14:0)  (cytosol)
   Genes: 6666666.59080.peg.4338

28. glycerol-3-phosphate acyltransferase (C14:1) (G3PAT141), EC 2.3.1.15
   Glycerol 3-phosphate + cis-tetradec-7-enoyl-[acyl-carrier protein] (n-C14:1) => 1-tetradec-7-enoyl-sn-glycerol 3-phosphate + acyl carrier protein  (cytosol)
   Genes: (6666666.59080.peg.3556 and 6666666.59080.peg.1302) or 6666666.59080.peg.4567

29. 1-tetradec-7-enoyl-sn-glycerol 3-phosphate O-acyltransferase (n-C14:1) (AGPAT141), EC 2.3.1.51
   1-tetradec-7-enoyl-sn-glycerol 3-phosphate + cis-tetradec-7-enoyl-[acyl-carrier protein] (n-C14:1) => acyl carrier protein + 1,2-ditetradec-7-enoyl-sn-glycerol 3-phosphate  (cytosol)
   Genes: 6666666.59080.peg.3520

30. CDP-diacylglycerol synthetase (n-C14:1) (DASYN141), EC 2.7.7.41
   CTP + proton + 1,2-ditetradec-7-enoyl-sn-glycerol 3-phosphate => CDP-1,2-ditetradec-7-enoylglycerol + Diphosphate  (cytosol)
   Genes: 6666666.59080.peg.302 or 6666666.59080.peg.1648

31. CDP-Diacylglycerol pyrophostatase (n-C14:1) (CDAPPA141), EC 3.6.1.26
   CDP-1,2-ditetradec-7-enoylglycerol + Water => CMP + 2 proton + 1,2-ditetradec-7-enoyl-sn-glycerol 3-phosphate  (cytosol)
   Genes: 6666666.59080.peg.4437

32. Phospholipase A1 (phosphatidate, n-C14:1) (PLIPA1A141)
   Water + 1,2-ditetradec-7-enoyl-sn-glycerol 3-phosphate => 2-tetradec-7-enoyl-sn-glycerol 3-phosphate + tetradecenoate (n-C14:1)  (cytosol)
   Genes: 6666666.59080.peg.4334

33. Lysophospholipase L2 (2-acylglycerophosphotidate, n-C14:1) (LPLIPAL2A141), EC 3.1.1.5
   2-tetradec-7-enoyl-sn-glycerol 3-phosphate + Water => Glycerol 3-phosphate + 2 proton + tetradecenoate (n-C14:1)  (cytosol)
   Genes: 6666666.59080.peg.4338

34. glycerol-3-phosphate acyltransferase (C16:0) (G3PAT160), EC 2.3.1.15
   Glycerol 3-phosphate + Palmitoyl-ACP (n-C16:0ACP) => 1-hexadecanoyl-sn-glycerol 3-phosphate + acyl carrier protein  (cytosol)
   Genes: (6666666.59080.peg.3556 and 6666666.59080.peg.1302) or 6666666.59080.peg.4567

35. palmitoyl-1-acylglycerol-3-phosphate O-acyltransferase (ACOAAGPAT160)
   1-hexadecanoyl-sn-glycerol 3-phosphate + Palmitoyl-CoA (n-C16:0CoA) => Coenzyme A + 1,2-dihexadecanoyl-sn-glycerol 3-phosphate  (cytosol)
   Genes: 6666666.59080.peg.3520

36. CDP-diacylglycerol synthetase (n-C16:0) (DASYN160), EC 2.7.7.41
   CTP + proton + 1,2-dihexadecanoyl-sn-glycerol 3-phosphate => CDP-1,2-dihexadecanoylglycerol + Diphosphate  (cytosol)
   Genes: 6666666.59080.peg.302 or 6666666.59080.peg.1648

37. CDP-Diacylglycerol pyrophostatase (n-C16:0) (CDAPPA160), EC 3.6.1.26
   CDP-1,2-dihexadecanoylglycerol + Water => CMP + 2 proton + 1,2-dihexadecanoyl-sn-glycerol 3-phosphate  (cytosol)
   Genes: 6666666.59080.peg.4437

38. Phospholipase A1 (phosphatidate, n-C16:0) (PLIPA1A160)
   Water + 1,2-dihexadecanoyl-sn-glycerol 3-phosphate => 2-hexadecanoyl-sn-glycerol 3-phosphate + Hexadecanoate (n-C16:0)  (cytosol)
   Genes: 6666666.59080.peg.4334

39. Lysophospholipase L2 (2-acylglycerophosphotidate, n-C16:0) (LPLIPAL2A160), EC 3.1.1.5
   2-hexadecanoyl-sn-glycerol 3-phosphate + Water => Glycerol 3-phosphate + 2 proton + Hexadecanoate (n-C16:0)  (cytosol)
   Genes: 6666666.59080.peg.4338

40. glycerol-3-phosphate acyltransferase (C16:1) (G3PAT161), EC 2.3.1.15
   Glycerol 3-phosphate + cis-hexadec-9-enoyl-[acyl-carrier protein] (n-C16:1) => 1-hexadec-9-enoyl-sn-glycerol 3-phosphate + acyl carrier protein  (cytosol)
   Genes: (6666666.59080.peg.3556 and 6666666.59080.peg.1302) or 6666666.59080.peg.4567

41. 1-hexadec-7-enoyl-sn-glycerol 3-phosphate O-acyltransferase (n-C16:1) (AGPAT161), EC 2.3.1.51
   1-hexadec-9-enoyl-sn-glycerol 3-phosphate + cis-hexadec-9-enoyl-[acyl-carrier protein] (n-C16:1) => acyl carrier protein + 1,2-dihexadec-9-enoyl-sn-glycerol 3-phosphate  (cytosol)
   Genes: 6666666.59080.peg.3520

42. CDP-diacylglycerol synthetase (n-C16:1) (DASYN161), EC 2.7.7.41
   CTP + proton + 1,2-dihexadec-9-enoyl-sn-glycerol 3-phosphate => CDP-1,2-dihexadec-9-enoylglycerol + Diphosphate  (cytosol)
   Genes: 6666666.59080.peg.302 or 6666666.59080.peg.1648

43. CDP-Diacylglycerol pyrophostatase (n-C16:1) (CDAPPA161), EC 3.6.1.26
   CDP-1,2-dihexadec-9-enoylglycerol + Water => CMP + 2 proton + 1,2-dihexadec-9-enoyl-sn-glycerol 3-phosphate  (cytosol)
   Genes: 6666666.59080.peg.4437

44. Phospholipase A1 (phosphatidate, n-C16:1) (PLIPA1A161)
   Water + 1,2-dihexadec-9-enoyl-sn-glycerol 3-phosphate => 2-hexadec-9-enoyl-sn-glycerol 3-phosphate + Hexadecenoate (n-C16:1)  (cytosol)
   Genes: 6666666.59080.peg.4334

45. Lysophospholipase L2 (2-acylglycerophosphotidate, n-C16:1) (LPLIPAL2A161)
   2-hexadec-9-enoyl-sn-glycerol 3-phosphate + Water => Glycerol 3-phosphate + 2 proton + Hexadecenoate (n-C16:1)  (cytosol)
   Genes: 6666666.59080.peg.4338

46. glycerol-3-phosphate acyltransferase (C18:0) (G3PAT180), EC 2.3.1.15
   Glycerol 3-phosphate + Octadecanoyl-ACP (n-C18:0ACP) => 1-octadecanoyl-sn-glycerol 3-phosphate + acyl carrier protein  (cytosol)
   Genes: (6666666.59080.peg.3556 and 6666666.59080.peg.1302) or 6666666.59080.peg.4567

47. stearoyl-1-acylglycerol-3-phosphate O-acyltransferase (ACOAAGPAT180)
   1-octadecanoyl-sn-glycerol 3-phosphate + Stearoyl-CoA (n-C18:0CoA) => Coenzyme A + 1,2-dioctadecanoyl-sn-glycerol 3-phosphate  (cytosol)
   Genes: 6666666.59080.peg.3520

48. CDP-diacylglycerol synthetase (n-C18:0) (DASYN180), EC 2.7.7.41
   CTP + proton + 1,2-dioctadecanoyl-sn-glycerol 3-phosphate => CDP-1,2-dioctadecanoylglycerol + Diphosphate  (cytosol)
   Genes: 6666666.59080.peg.302 or 6666666.59080.peg.1648

49. CDP-Diacylglycerol pyrophostatase (n-C18:0) (CDAPPA180), EC 3.6.1.26
   CDP-1,2-dioctadecanoylglycerol + Water => CMP + 2 proton + 1,2-dioctadecanoyl-sn-glycerol 3-phosphate  (cytosol)
   Genes: 6666666.59080.peg.4437

50. Phospholipase A1 (phosphatidate, n-C18:0) (PLIPA1A180)
   Water + 1,2-dioctadecanoyl-sn-glycerol 3-phosphate => 2-octadecanoyl-sn-glycerol 3-phosphate + octadecanoate (n-C18:0)  (cytosol)
   Genes: 6666666.59080.peg.4334

51. Lysophospholipase L2 (2-acylglycerophosphotidate, n-C18:0) (LPLIPAL2A180), EC 3.1.1.5
   2-octadecanoyl-sn-glycerol 3-phosphate + Water => Glycerol 3-phosphate + 2 proton + octadecanoate (n-C18:0)  (cytosol)
   Genes: 6666666.59080.peg.4338

52. glycerol-3-phosphate acyltransferase (C18:1) (G3PAT181), EC 2.3.1.15
   Glycerol 3-phosphate + cis-octadec-11-enoyl-[acyl-carrier protein] (n-C18:1) => 1-octadec-11-enoyl-sn-glycerol 3-phosphate + acyl carrier protein  (cytosol)
   Genes: (6666666.59080.peg.3556 and 6666666.59080.peg.1302) or 6666666.59080.peg.4567

53. 1-octadec-7-enoyl-sn-glycerol 3-phosphate O-acyltransferase (n-C18:1) (AGPAT181), EC 2.3.1.51
   1-octadec-11-enoyl-sn-glycerol 3-phosphate + cis-octadec-11-enoyl-[acyl-carrier protein] (n-C18:1) => acyl carrier protein + 1,2-dioctadec-11-enoyl-sn-glycerol 3-phosphate  (cytosol)
   Genes: 6666666.59080.peg.3520

54. CDP-diacylglycerol synthetase (n-C18:1) (DASYN181), EC 2.7.7.41
   CTP + proton + 1,2-dioctadec-11-enoyl-sn-glycerol 3-phosphate => CDP-1,2-dioctadec-11-enoylglycerol + Diphosphate  (cytosol)
   Genes: 6666666.59080.peg.302 or 6666666.59080.peg.1648

55. CDP-Diacylglycerol pyrophostatase (n-C18:1) (CDAPPA181), EC 3.6.1.26
   CDP-1,2-dioctadec-11-enoylglycerol + Water => CMP + 2 proton + 1,2-dioctadec-11-enoyl-sn-glycerol 3-phosphate  (cytosol)
   Genes: 6666666.59080.peg.4437

56. Phospholipase A1 (phosphatidate, n-C18:1) (PLIPA1A181)
   Water + 1,2-dioctadec-11-enoyl-sn-glycerol 3-phosphate => 2-octadec-11-enoyl-sn-glycerol 3-phosphate + octadecenoate (n-C18:1)  (cytosol)
   Genes: 6666666.59080.peg.4334

57. Lysophospholipase L2 (2-acylglycerophosphotidate, n-C18:1) (LPLIPAL2A181)
   2-octadec-11-enoyl-sn-glycerol 3-phosphate + Water => Glycerol 3-phosphate + 2 proton + octadecenoate (n-C18:1)  (cytosol)
   Genes: 6666666.59080.peg.4338

58. anteisopentadecanoyl-glycerol-3-phosphate O-acyltransferase (G3PATAI15)
   fa4coa,Anteiso-C15:0 CoA Anteisopentadecanoyl-CoA + Glycerol 3-phosphate + proton => 1-anteisopentadecanoyl-sn-glycerol 3-phosphate (12-methyl-tetradecanoyl, anteiso-C15) + Coenzyme A  (cytosol)
   Genes: (6666666.59080.peg.3556 and 6666666.59080.peg.1302) or 6666666.59080.peg.4567

59. anteisopentadecanoyl-1-acylglycerol-3-phosphate O-acyltransferase (ACOAAGPATAI15)
   1-anteisopentadecanoyl-sn-glycerol 3-phosphate (12-methyl-tetradecanoyl, anteiso-C15) + fa4coa,Anteiso-C15:0 CoA Anteisopentadecanoyl-CoA => Coenzyme A + proton + 1,2-dianteisopentadecanoyl-sn-glycerol 3-phosphate (12-methyl-tetradecanoyl, anteiso-C15)  (cytosol)
   Genes: 6666666.59080.peg.3520

60. anteisopentadecanoyl-phosphatidate cytidylyltransferase (DASYNAI15)
   CTP + proton + 1,2-dianteisopentadecanoyl-sn-glycerol 3-phosphate (12-methyl-tetradecanoyl, anteiso-C15) => CDP-1,2-dianteisopentadecanoylglycerol (12-methyl-tetradecanoyl, anteiso-C15) + Diphosphate  (cytosol)
   Genes: 6666666.59080.peg.302 or 6666666.59080.peg.1648

61. anteisopentadecanoyl-CDPdiacylglycerolsn-glycerol-3-phosphate 3-phosphatidyltransferase (PGSAAI15)
   CDP-1,2-dianteisopentadecanoylglycerol (12-methyl-tetradecanoyl, anteiso-C15) + Glycerol 3-phosphate => CMP + proton + Phosphatidylglycerophosphate (12-methyl-tetradecanoyl, anteiso-C15)  (cytosol)
   Genes: 6666666.59080.peg.1644 or 6666666.59080.peg.2323

62. anteisopentadecanoyl-Phosphatidylglycerophosphate phosphohydrolase (PGPPAI15)
   Water + Phosphatidylglycerophosphate (12-methyl-tetradecanoyl, anteiso-C15) => Phosphatidylglycerol (12-methyl-tetradecanoyl, anteiso-C15) + hydrogenphosphate  (cytosol)
   Genes: 6666666.59080.peg.1478 or 6666666.59080.peg.575

63. anteisopentadecanoyl-cardiolipin synthase (CLPNSAI15)
   2 Phosphatidylglycerol (12-methyl-tetradecanoyl, anteiso-C15) <=> cardiolipin (12-methyl-tetradecanoyl, anteiso-C15) + Glycerol  (cytosol)
   Genes: 6666666.59080.peg.1256 or 6666666.59080.peg.1448 or 6666666.59080.peg.989

64. myristoyl-cardiolipin synthase (CLPNS140)
   2 Phosphatidylglycerol (ditetradecanoyl, n-C14:0) <=> cardiolipin (tetratetradecanoyl, n-C14:0) + Glycerol  (cytosol)
   Genes: 6666666.59080.peg.1256 or 6666666.59080.peg.1448 or 6666666.59080.peg.989

65. palmitoyl-cardiolipin synthase (CLPNS160)
   2 Phosphatidylglycerol (dihexadecanoyl, n-C16:0) <=> cardiolipin (tetrahexadecanoyl, n-C16:0) + Glycerol  (cytosol)
   Genes: 6666666.59080.peg.1256 or 6666666.59080.peg.1448 or 6666666.59080.peg.989

66. stearoyl-cardiolipin synthase (CLPNS180)
   2 Phosphatidylglycerol (dioctadecanoyl, n-C18:0) <=> cardiolipin (tetraoctadecanoyl, n-C18:0) + Glycerol  (cytosol)
   Genes: 6666666.59080.peg.1256 or 6666666.59080.peg.1448 or 6666666.59080.peg.989

67. anteisoheptadecanoyl-cardiolipin synthase (CLPNSAI17)
   2 Phosphatidylglycerol (14-methyl-hexadecanoyl, anteiso-C17) <=> cardiolipin (14-methyl-hexadecanoyl, anteiso-C17) + Glycerol  (cytosol)
   Genes: 6666666.59080.peg.1256 or 6666666.59080.peg.1448 or 6666666.59080.peg.989

68. isotetradecanoyl-cardiolipin synthase (CLPNSI14)
   2 Phosphatidylglycerol (12-methyltridecanoyl, iso-C14) <=> cardiolipin (12-methyl-tridecanoyl, iso-C14) + Glycerol  (cytosol)
   Genes: 6666666.59080.peg.1256 or 6666666.59080.peg.1448 or 6666666.59080.peg.989

69. isopentadecanoyl-cardiolipin synthase (CLPNSI15)
   2 Phosphatidylglycerol (13-methyltetradecanoyl, iso-C15) <=> cardiolipin (13-methyl-tetradecanoyl, iso-C15) + Glycerol  (cytosol)
   Genes: 6666666.59080.peg.1256 or 6666666.59080.peg.1448 or 6666666.59080.peg.989

70. isohexadecanoyl-cardiolipin synthase (CLPNSI16)
   2 Phosphatidylglycerol (14-methylpentadecanoyl, iso-C16) <=> cardiolipin (14-methyl-pentadecanoyl, iso-C16) + Glycerol  (cytosol)
   Genes: 6666666.59080.peg.1256 or 6666666.59080.peg.1448 or 6666666.59080.peg.989

71. isoheptadecanoyl-cardiolipin synthase (CLPNSI17)
   2 Phosphatidylglycerol (15-methyl-hexadecanoyl, iso-C17) <=> cardiolipin (15-methyl-hexadecanoyl, iso-C17) + Glycerol  (cytosol)
   Genes: 6666666.59080.peg.1256 or 6666666.59080.peg.1448 or 6666666.59080.peg.989

72. Glycerol dehydrogenase (GLYCDx), EC 1.1.1.6
   Glycerol + Nicotinamide adenine dinucleotide => glycerone + proton + Nicotinamide adenine dinucleotide - reduced  (cytosol)
   Genes: 6666666.59080.peg.4468 or 6666666.59080.peg.805

73. Glycerol Kinase (GLYK), EC 2.7.1.30
   ATP + Glycerol => ADP + Glycerol 3-phosphate + proton  (cytosol)
   Genes: 6666666.59080.peg.4445

74. anteisoheptadecanoyl-glycerol-3-phosphate O-acyltransferase (G3PATAI17)
   fa12coa,Anteiso-C17:0 CoA Anteisoheptadecanoyl-CoA + Glycerol 3-phosphate => 1-anteisoheptadecanoyl-sn-glycerol 3-phosphate (14-methyl-hexadecanoyl, anteiso-C17) + Coenzyme A  (cytosol)
   Genes: (6666666.59080.peg.3556 and 6666666.59080.peg.1302) or 6666666.59080.peg.4567

75. anteisoheptadecanoyl-1-acylglycerol-3-phosphate O-acyltransferase (ACOAAGPATAI17)
   1-anteisoheptadecanoyl-sn-glycerol 3-phosphate (14-methyl-hexadecanoyl, anteiso-C17) + fa12coa,Anteiso-C17:0 CoA Anteisoheptadecanoyl-CoA => Coenzyme A + 1,2-dianteisoheptadecanoyl-sn-glycerol 3-phosphate (14-methyl-hexadecanoyl, anteiso-C17)  (cytosol)
   Genes: 6666666.59080.peg.3520

76. anteisoheptadecanoyl-phosphatidate cytidylyltransferase (DASYNAI17)
   CTP + proton + 1,2-dianteisoheptadecanoyl-sn-glycerol 3-phosphate (14-methyl-hexadecanoyl, anteiso-C17) => CDP-1,2-dianteisoheptadecanoylglycerol (14-methyl-hexadecanoyl, anteiso-C17) + Diphosphate  (cytosol)
   Genes: 6666666.59080.peg.302 or 6666666.59080.peg.1648

77. anteisoheptadecanoyl-CDPdiacylglycerolsn-glycerol-3-phosphate 3-phosphatidyltransferase (PGSAAI17)
   CDP-1,2-dianteisoheptadecanoylglycerol (14-methyl-hexadecanoyl, anteiso-C17) + Glycerol 3-phosphate => CMP + proton + Phosphatidylglycerophosphate (14-methyl-hexadecanoyl, anteiso-C17)  (cytosol)
   Genes: 6666666.59080.peg.1644 or 6666666.59080.peg.2323

78. anteisoheptadecanoyl-Phosphatidylglycerophosphate phosphohydrolase (PGPPAI17)
   Water + Phosphatidylglycerophosphate (14-methyl-hexadecanoyl, anteiso-C17) => Phosphatidylglycerol (14-methyl-hexadecanoyl, anteiso-C17) + hydrogenphosphate  (cytosol)
   Genes: 6666666.59080.peg.1478 or 6666666.59080.peg.575

79. anteisoheptadecanoyl-CDPdiacylglycerol-serine O-phosphatidyltransferase (PSSAAI17)
   CDP-1,2-dianteisoheptadecanoylglycerol (14-methyl-hexadecanoyl, anteiso-C17) + L-serine => CMP + proton + Phosphatidylserine (14-methyl-hexadecanoyl, anteiso-C17)  (cytosol)
   Genes: 6666666.59080.peg.3075

80. anteisoheptadecanoyl-phosphatidylserine decarboxylase (PSDAI17)
   proton + Phosphatidylserine (14-methyl-hexadecanoyl, anteiso-C17) => carbon dioxide + Phosphatidylethanolamine (14-methyl-hexadecanoyl, anteiso-C17)  (cytosol)
   Genes: 6666666.59080.peg.4699

81. isotetradecanoyl-glycerol-3-phosphate O-acyltransferase (G3PATI14)
   Glycerol 3-phosphate + proton + fa1coa,Iso-C14:0 CoA Isotetradecanoyl-CoA => 1-isotetradecanoyl-sn-glycerol 3-phosphate (12-methyl-tridecanoyl, iso-C14) + Coenzyme A  (cytosol)
   Genes: (6666666.59080.peg.3556 and 6666666.59080.peg.1302) or 6666666.59080.peg.4567

82. isotetradecanoyl-1-acylglycerol-3-phosphate O-acyltransferase (ACOAAGPATI14)
   1-isotetradecanoyl-sn-glycerol 3-phosphate (12-methyl-tridecanoyl, iso-C14) + fa1coa,Iso-C14:0 CoA Isotetradecanoyl-CoA => Coenzyme A + proton + 1,2-diisotetradecanoyl-sn-glycerol 3-phosphate (12-methyl-tridecanoyl, iso-C14)  (cytosol)
   Genes: 6666666.59080.peg.3520

83. isotetradecanoyl-phosphatidate cytidylyltransferase (DASYNI14)
   CTP + proton + 1,2-diisotetradecanoyl-sn-glycerol 3-phosphate (12-methyl-tridecanoyl, iso-C14) => CDP-1,2-diisotetradecanoylglycerol (12-methyl-tridecanoyl, iso-C14) + Diphosphate  (cytosol)
   Genes: 6666666.59080.peg.302 or 6666666.59080.peg.1648

84. isotetradecanoyl-CDPdiacylglycerolsn-glycerol-3-phosphate 3-phosphatidyltransferase (PGSAI14)
   CDP-1,2-diisotetradecanoylglycerol (12-methyl-tridecanoyl, iso-C14) + Glycerol 3-phosphate => CMP + proton + Phosphatidylglycerophosphate (12-methyltridecanoyl, iso-C14)  (cytosol)
   Genes: 6666666.59080.peg.1644 or 6666666.59080.peg.2323

85. isotetradecanoyl-Phosphatidylglycerophosphate phosphohydrolase (PGPPI14)
   Water + Phosphatidylglycerophosphate (12-methyltridecanoyl, iso-C14) => Phosphatidylglycerol (12-methyltridecanoyl, iso-C14) + hydrogenphosphate  (cytosol)
   Genes: 6666666.59080.peg.1478 or 6666666.59080.peg.575

86. isotetradecanoyl-CDPdiacylglycerol-serine O-phosphatidyltransferase (PSSAI14)
   CDP-1,2-diisotetradecanoylglycerol (12-methyl-tridecanoyl, iso-C14) + L-serine => CMP + proton + Phosphatidylserine (12-methyl-tridecanoyl, iso-C14)  (cytosol)
   Genes: 6666666.59080.peg.3075

87. isotetradecanoyl-phosphatidylserine decarboxylase (PSDI14)
   proton + Phosphatidylserine (12-methyl-tridecanoyl, iso-C14) => carbon dioxide + Phosphatidylethanolamine (12-methyl-tridecanoyl, iso-C14)  (cytosol)
   Genes: 6666666.59080.peg.4699

88. isopentadecanoyl-glycerol-3-phosphate O-acyltransferase (G3PATI15)
   Glycerol 3-phosphate + proton + fa3coa,Iso-C15:0 CoA Isopentadecanoyl-CoA => 1-isopentadecanoyl-sn-glycerol 3-phosphate (13-methyl-tetradecanoyl, iso-C15) + Coenzyme A  (cytosol)
   Genes: (6666666.59080.peg.3556 and 6666666.59080.peg.1302) or 6666666.59080.peg.4567

89. isopentadecanoyl-1-acylglycerol-3-phosphate O-acyltransferase (ACOAAGPATI15)
   1-isopentadecanoyl-sn-glycerol 3-phosphate (13-methyl-tetradecanoyl, iso-C15) + fa3coa,Iso-C15:0 CoA Isopentadecanoyl-CoA => Coenzyme A + proton + 1,2-diisopentadecanoyl-sn-glycerol 3-phosphate (13-methyl-tetradecanoyl, iso-C15)  (cytosol)
   Genes: 6666666.59080.peg.3520

90. isopentadecanoyl-phosphatidate cytidylyltransferase (DASYNI15)
   CTP + proton + 1,2-diisopentadecanoyl-sn-glycerol 3-phosphate (13-methyl-tetradecanoyl, iso-C15) => CDP-1,2-diisopentadecanoylglycerol (13-methyl-tetradecanoyl, iso-C15) + Diphosphate  (cytosol)
   Genes: 6666666.59080.peg.302 or 6666666.59080.peg.1648

91. isopentadecanoyl-CDPdiacylglycerolsn-glycerol-3-phosphate 3-phosphatidyltransferase (PGSAI15)
   CDP-1,2-diisopentadecanoylglycerol (13-methyl-tetradecanoyl, iso-C15) + Glycerol 3-phosphate => CMP + proton + Phosphatidylglycerophosphate (13-methyltetradecanoyl, iso-C15)  (cytosol)
   Genes: 6666666.59080.peg.1644 or 6666666.59080.peg.2323

92. isopentadecanoyl-Phosphatidylglycerophosphate phosphohydrolase (PGPPI15)
   Water + Phosphatidylglycerophosphate (13-methyltetradecanoyl, iso-C15) => Phosphatidylglycerol (13-methyltetradecanoyl, iso-C15) + hydrogenphosphate  (cytosol)
   Genes: 6666666.59080.peg.1478 or 6666666.59080.peg.575

93. isopentadecanoyl-CDPdiacylglycerol-serine O-phosphatidyltransferase (PSSAI15)
   CDP-1,2-diisopentadecanoylglycerol (13-methyl-tetradecanoyl, iso-C15) + L-serine => CMP + proton + Phosphatidylserine (13-methyl-tetradecanoyl, iso-C15)  (cytosol)
   Genes: 6666666.59080.peg.3075

94. isopentadecanoyl-phosphatidylserine decarboxylase (PSDI15)
   proton + Phosphatidylserine (13-methyl-tetradecanoyl, iso-C15) => carbon dioxide + Phosphatidylethanolamine (13-methyl-tetradecanoyl, iso-C15)  (cytosol)
   Genes: 6666666.59080.peg.4699

95. isohexadecanoyl-glycerol-3-phosphate O-acyltransferase (G3PATI16)
   Glycerol 3-phosphate + proton + fa6coa,Iso-C16:0 CoA Isohexadecanoyl-CoA => 1-isohexadecanoyl-sn-glycerol 3-phosphate (14-methyl-pentadecanoyl, iso-C16) + Coenzyme A  (cytosol)
   Genes: (6666666.59080.peg.3556 and 6666666.59080.peg.1302) or 6666666.59080.peg.4567

96. isohexadecanoyl-1-acylglycerol-3-phosphate O-acyltransferase (ACOAAGPATI16)
   1-isohexadecanoyl-sn-glycerol 3-phosphate (14-methyl-pentadecanoyl, iso-C16) + fa6coa,Iso-C16:0 CoA Isohexadecanoyl-CoA => Coenzyme A + proton + 1,2-diisohexadecanoyl-sn-glycerol 3-phosphate (14-methyl-pentadecanoyl, iso-C16)  (cytosol)
   Genes: 6666666.59080.peg.3520

97. isohexadecanoyl-phosphatidate cytidylyltransferase (DASYNI16)
   CTP + proton + 1,2-diisohexadecanoyl-sn-glycerol 3-phosphate (14-methyl-pentadecanoyl, iso-C16) => CDP-1,2-diisohexadecanoylglycerol (14-methyl-pentadecanoyl, iso-C16) + Diphosphate  (cytosol)
   Genes: 6666666.59080.peg.302 or 6666666.59080.peg.1648

98. isohexadecanoyl-CDPdiacylglycerolsn-glycerol-3-phosphate 3-phosphatidyltransferase (PGSAI16)
   CDP-1,2-diisohexadecanoylglycerol (14-methyl-pentadecanoyl, iso-C16) + Glycerol 3-phosphate => CMP + proton + Phosphatidylglycerophosphate (14-methylpentadecanoyl, iso-C16)  (cytosol)
   Genes: 6666666.59080.peg.1644 or 6666666.59080.peg.2323

99. isohexadecanoyl-Phosphatidylglycerophosphate phosphohydrolase (PGPPI16)
   Water + Phosphatidylglycerophosphate (14-methylpentadecanoyl, iso-C16) => Phosphatidylglycerol (14-methylpentadecanoyl, iso-C16) + hydrogenphosphate  (cytosol)
   Genes: 6666666.59080.peg.1478 or 6666666.59080.peg.575

100. isohexadecanoyl-CDPdiacylglycerol-serine O-phosphatidyltransferase (PSSAI16)
   CDP-1,2-diisohexadecanoylglycerol (14-methyl-pentadecanoyl, iso-C16) + L-serine => CMP + proton + Phosphatidylserine (14-methyl-pentadecanoyl, iso-C16)  (cytosol)
   Genes: 6666666.59080.peg.3075

101. isohexadecanoyl-phosphatidylserine decarboxylase (PSDI16)
   proton + Phosphatidylserine (14-methyl-pentadecanoyl, iso-C16) => carbon dioxide + Phosphatidylethanolamine (14-methyl-pentadecanoyl, iso-C16)  (cytosol)
   Genes: 6666666.59080.peg.4699

102. isoheptadecanoyl-glycerol-3-phosphate O-acyltransferase (G3PATI17)
   Glycerol 3-phosphate + fa11coa, Iso-C17:0 CoA Isoheptadecanoyl-CoA => 1-isoheptadecanoyl-sn-glycerol 3-phosphate (15-methyl-hexadecanoyl, iso-C17) + Coenzyme A  (cytosol)
   Genes: (6666666.59080.peg.3556 and 6666666.59080.peg.1302) or 6666666.59080.peg.4567

103. isoheptadecanoyl-1-acylglycerol-3-phosphate O-acyltransferase (ACOAAGPATI17)
   1-isoheptadecanoyl-sn-glycerol 3-phosphate (15-methyl-hexadecanoyl, iso-C17) + fa11coa, Iso-C17:0 CoA Isoheptadecanoyl-CoA => Coenzyme A + 1,2-diisoheptadecanoyl-sn-glycerol 3-phosphate (15-methyl-hexadecanoyl, iso-C17)  (cytosol)
   Genes: 6666666.59080.peg.3520

104. isoheptadecanoyl-phosphatidate cytidylyltransferase (DASYNI17)
   CTP + proton + 1,2-diisoheptadecanoyl-sn-glycerol 3-phosphate (15-methyl-hexadecanoyl, iso-C17) => CDP-1,2-diisoheptadecanoylglycerol (15-methyl-hexadecanoyl, iso-C17) + Diphosphate  (cytosol)
   Genes: 6666666.59080.peg.302 or 6666666.59080.peg.1648

105. isoheptadecanoyl-CDPdiacylglycerolsn-glycerol-3-phosphate 3-phosphatidyltransferase (PGSAI17)
   CDP-1,2-diisoheptadecanoylglycerol (15-methyl-hexadecanoyl, iso-C17) + Glycerol 3-phosphate => CMP + proton + Phosphatidylglycerophosphate (15-methyl-hexadecanoyl, iso-C17)  (cytosol)
   Genes: 6666666.59080.peg.1644 or 6666666.59080.peg.2323

106. isoheptadecanoyl-Phosphatidylglycerophosphate phosphohydrolase (PGPPI17)
   Water + Phosphatidylglycerophosphate (15-methyl-hexadecanoyl, iso-C17) => Phosphatidylglycerol (15-methyl-hexadecanoyl, iso-C17) + hydrogenphosphate  (cytosol)
   Genes: 6666666.59080.peg.1478 or 6666666.59080.peg.575

107. isoheptadecanoyl-CDPdiacylglycerol-serine O-phosphatidyltransferase (PSSAI17)
   CDP-1,2-diisoheptadecanoylglycerol (15-methyl-hexadecanoyl, iso-C17) + L-serine => CMP + proton + Phosphatidylserine (15-methyl-hexadecanoyl, iso-C17)  (cytosol)
   Genes: 6666666.59080.peg.3075

108. isoheptadecanoyl-phosphatidylserine decarboxylase (PSDI17)
   proton + Phosphatidylserine (15-methyl-hexadecanoyl, iso-C17) => carbon dioxide + Phosphatidylethanolamine (15-methyl-hexadecanoyl, iso-C17)  (cytosol)
   Genes: 6666666.59080.peg.4699

109. Glycerol-3-Phosphate Dehydrogenase (NAD) (G3PD1), EC 1.1.1.8, 1.1.1.94
   Glycerol 3-phosphate + Nicotinamide adenine dinucleotide <=> Dihydroxyacetone phosphate + proton + Nicotinamide adenine dinucleotide - reduced  (cytosol)
   Genes: 6666666.59080.peg.4119

110. Alkaline Phosphatase (ALKP), EC 3.1.3, 3.1.3.1, 3.1.3.2
   Dihydroxyacetone phosphate + Water => glycerone + hydrogenphosphate  (cytosol)
   Genes: 6666666.59080.peg.539

111. glycerol-3-phosphate dehydrogenase (NADP) (G3PD2), EC 1.1.1.94
   Glycerol 3-phosphate + Nicotinamide adenine dinucleotide phosphate <=> Dihydroxyacetone phosphate + proton + Nicotinamide adenine dinucleotide phosphate - reduced  (cytosol)
   Genes: 6666666.59080.peg.4119